Cardiolipin Biosynthesis CL(8:0/18:0/i-19:0/i-19:0) (SMP0239539)

Organism: Homo sapiens
Category: Metabolite Pathway / Metabolic

Summary:
Cardiolipin (CL) is an important component of the inner mitochondrial membrane where it constitutes about 20% of the total lipid composition. It is essential for the optimal function of numerous enzymes that are involved in mitochondrial energy metabolism (Wikipedia). Cardiolipin biosynthesis occurs mainly in the mitochondria, but there also exists an alternative synthesis route for CDP-diacylglycerol that takes place in the endoplasmic reticulum. This second route may supplement this pathway. All membrane-localized enzymes are coloured dark green in the image. First, dihydroxyacetone phosphate (or glycerone phosphate) from glycolysis is used by the cytosolic enzyme glycerol-3-phosphate dehydrogenase [NAD(+)] to synthesize sn-glycerol 3-phosphate. Second, the mitochondrial outer membrane enzyme glycerol-3-phosphate acyltransferase esterifies an acyl-group to the sn-1 position of sn-glycerol 3-phosphate to form 1-acyl-sn-glycerol 3-phosphate (lysophosphatidic acid or LPA). Third, the enzyme 1-acyl-sn-glycerol-3-phosphate acyltransferase converts LPA into phosphatidic acid (PA or 1,2-diacyl-sn-glycerol 3-phosphate) by esterifying an acyl-group to the sn-2 position of the glycerol backbone. PA is then transferred to the inner mitochondrial membrane to continue cardiolipin synthesis. Fourth, magnesium-dependent phosphatidate cytidylyltransferase catalyzes the conversion of PA into CDP-diacylglycerol. Fifth, CDP-diacylglycerol--glycerol-3-phosphate 3-phosphatidyltransferase synthesizes phosphatidylglycerophosphate (PGP). Sixth, phosphatidylglycerophosphatase and protein-tyrosine phosphatase dephosphorylates PGP to form phosphatidylglycerol (PG). Last, cardiolipin synthase catalyzes the synthesis of cardiolipin by transferring a phosphatidyl group from a second CDP-diacylglycerol to PG. It requires a divalent metal cation cofactor.

Proteins:
Glycerol-3-phosphate dehydrogenase [NAD(+)], cytoplasmic (GPD1, P21695); 1-Acyl-sn-glycerol-3-phosphate acyltransferase epsilon (AGPAT5, Q9NUQ2); Phosphatidate cytidylyltransferase 2 (CDS2, O95674); CDP-diacylglycerol--glycerol-3-phosphate 3-phosphatidyltransferase, mitochondrial (PGS1, Q32NB8); Phosphatidylglycerophosphatase and protein-tyrosine phosphatase 1 (PTPMT1, Q8WUK0); Cardiolipin synthase (CRLS1, Q9UJA2); Glycerol-3-phosphate acyltransferase

Genes in the diagram:
GPAM

Metabolites:
CDP-DG(i-19:0/i-19:0); Coenzyme A; Cytidine monophosphate; Cytidine triphosphate; Dihydroxyacetone phosphate; Glycerol 3-phosphate; Hydrogen Ion; LysoPA(8:0/0:0); NAD; NADH; Octanoyl-CoA; PA(8:0/18:0); PG(16:0/16:0); Phosphate; Pyrophosphate; Stearoyl-CoA; Water

Reactions among these elements:
1. Dihydroxyacetone phosphate + NADH => Glycerol 3-phosphate + NAD; enzyme: Glycerol-3-phosphate dehydrogenase [NAD(+)], cytoplasmic (GPD1)
2. Octanoyl-CoA + Glycerol 3-phosphate => Coenzyme A + LysoPA(8:0/0:0); enzyme: Glycerol-3-phosphate acyltransferase (GPAM)
3. LysoPA(8:0/0:0) + Stearoyl-CoA => Coenzyme A + PA(8:0/18:0); enzyme: 1-Acyl-sn-glycerol-3-phosphate acyltransferase epsilon

References:
PMID 16678169, PMID 21173190, PMID 22409430, PMID 16460752, PMID 24549054, PMID 7772607, PMID 14702039, PMID 17974005